One subsystem of AGORA2 Yersinia enterocolitica subsp palearctica 556 8265, a genome-scale metabolic model of Yersinia enterocolitica subsp palearctica 556 8265, version 2.01: 3 reactions and 2 genes.

1. N-Methyl-2-oxoglutaramate methylamidohydrolase
   H2O + N-Methyl-2-oxoglutaramate ⇌ 2-Oxoglutarate + methylammonium  (cytosol)
   Genes: WP_005165001.1

2. NADH:trimethylamine-N-oxide oxidoreductase, irreversible
   FAD + H2O + trimethylamine → FADH2 + H+ + Trimethylamine N-oxide  (cytosol)
   Genes: YEPF_RS13825

3. NADH:trimethylamine-N-oxide oxidorductase, irreversible
   2 H+ + NADH + Trimethylamine N-oxide → H2O + NAD+ + trimethylamine  (cytosol)
   Genes: YEPF_RS13825

Subsystem: Primary amine metabolism